Pathway: Sulfur relay system - Actinobacillus pleuropneumoniae AP76 (serotype 7)
KEGG pathway apa04122
Organism: Actinobacillus pleuropneumoniae AP76 (serotype 7) (Prokaryotes > Bacteria > other Gammaproteobacteria > Actinobacillus)
Genes are placed on KEGG's reference pathway by orthology. The organism may not use every step.
Class: Genetic Information Processing > Folding, sorting and degradation

Interactions and regulation (reference wiring, genes placed by orthology):
  Key: -> activation, -| inhibition, => induced expression, =| repressed expression, --- binding, -+- dissociation, ..> indirect effect, -/- lost interaction, ... state change.
  iscS -> sirA/APP7_0763 [tusA]
  sirA/APP7_0763 [tusA] -> tusD
  tusD -> APP7_1705 [tusC]; APP7_0275 [tusE]
  APP7_0275 [tusE] -> trmU (binding/association)
  moaD --- moeB
  moaD -> moaE
  iscS -> moeB
  APP7_1706 [tusB] -> APP7_1705 [tusC]
  iscS -> thiI
  thiI --- thiF
  thiS -> thiF

Genes:
  trmU (APP7_0160): putative tRNA (5-methylaminomethyl-2-thiouridylate)-methyltransferase [K00566; EC 2.8.1.13]
  thiF (APP7_0572): predicted dinucleotide-utilizing enzyme involved in molybdopterin and thiamine biosynthesis [K03148; EC 2.7.7.73]
  thiI (APP7_1132): thiamine biosynthesis protein ThiI [K03151; EC 2.8.1.4]
  thiS (APP7_0573): sulfur carrier protein [K03154]
  moaE (APP7_0735): molybdopterin-converting factor subunit 2 [K03635; EC 2.8.1.12]
  moaD (APP7_0734): sulfur-carrier protein [K03636]
  moaC (APP7_0733): molybdenum cofactor biosynthesis protein C [K03637; EC 4.6.1.17]
  moaA (APP7_0732): molybdenum cofactor biosynthesis protein A [K03639; EC 4.1.99.22]
  mog (APP7_1577): molybdopterin biosynthesis protein [K03831; EC 2.7.7.75]
  sirA (APP7_0091): tRNA 2-thiouridine synthesizing protein A [K04085; EC 2.8.1.-]
  APP7_0763: tRNA 2-thiouridine synthesizing protein A [K04085; EC 2.8.1.-]
  iscS (APP7_0989): cysteine desulfurase [K04487; EC 2.8.1.7]
  tusD (APP7_1704): tRNA 2-thiouridine synthesizing protein D [K07235; EC 2.8.1.-]
  APP7_1705: tRNA 2-thiouridine synthesizing protein C [K07236]
  APP7_1706: tRNA 2-thiouridine synthesizing protein B [K07237]
  APP7_0275: tRNA 2-thiouridine synthesizing protein E [K11179; EC 2.8.1.-]
  moeB (APP7_0316): molybdopterin biosynthesis protein MoeB [K21029; EC 2.7.7.80]
